One subsystem of Helicobacter_pylori_J99_SEED_model (yw595/SEED), a genome-scale metabolic model of Helicobacter pylori J99: 5 reactions and 5 genes.

reaction | equation | compartment | EC | gene rule | PMID
quinolinate synthase | Glycerone-phosphate + Iminoaspartate => 2 H2O + Phosphate + H+ + Quinolinate | cytosol | 2.5.1.72 | peg.1270 | -
Nicotinate-nucleotide:pyrophosphate phosphoribosyltransferase | 2 H+ + PRPP + Quinolinate => CO2 + PPi + Nicotinate ribonucleotide | cytosol | 2.4.2.19 | peg.1269 | -
ATP:nicotinamide-nucleotide adenylyltransferase | ATP + Nicotinate ribonucleotide <=> PPi + Deamido-NAD | cytosol | 2.7.7.18 | peg.1252 | -
Deamino-NAD+:ammonia ligase (AMP-forming) | ATP + NH3 + Deamido-NAD => NAD + PPi + AMP | cytosol | 6.3.1.5, 6.3.5.1 | peg.309 | -
ATP:NAD+ 2'-phosphotransferase | ATP + NAD <=> NADP + ADP | cytosol | 2.7.1.23 | peg.1429 | -

Subsystem: NAD and NADP cofactor biosynthesis global